Glycine, serine, alanine, and threonine metabolism in Bacillus cereus VD166
Subsystem of AGORA2 Bacillus cereus VD166, a genome-scale metabolic model of Bacillus cereus VD166, version 2.01. It holds 23 reactions and 43 genes.

1. aspartate kinase, irreversible (ASPKi)
   L-aspartate + ATP → 4-Phospho-L-aspartate + ADP  (cytosol)
   Genes: 1053240.3.1077.peg or 1053240.3.3102.peg

2. aspartate-semialdehyde dehydrogenase (ASAD), EC 1.2.1.11
   L-Aspartate 4-semialdehyde + NADP+ + phosphate ⇌ 4-Phospho-L-aspartate + H+ + NADPH  (cytosol)
   Genes: 1053240.3.1076_2.peg or 1053240.3.2563_2.peg

3. choline dehydrogenase (CHOLD), EC 1.1.1.-, 1.1.1.1
   Choline + NAD+ → betaine aldehyde + H+ + NADH  (cytosol)
   Genes: WP_001214234.1 or WP_000644512.1 or IK9_RS02625 or IK9_RS13535 or IK9_RS11720 or WP_000645267.1 or WP_001158674.1 or WP_000438850.1

4. L-Serine hydro-lyase (adding homocysteine) (CYSTS2)
   Hydrogen sulfide + L-serine → L-cysteine + H2O  (cytosol)
   Genes: IK9_RS02615

5. pro-D[c]:oxygen oxidoreductase (deaminating) (D_PROHOX), EC 1.4.3.3
   O2 + D-proline → 1-pyrroline-2-carboxylate + Hydrogen peroxide + H+  (cytosol)
   Genes: IK9_RS10800

6. Glycine Hydroxymethyltransferase, Reversible (GHMT2r), EC 2.1.2.1
   L-serine + 5,6,7,8-Tetrahydrofolate ⇌ Glycine + H2O + 5,10-Methylenetetrahydrofolate  (cytosol)
   Genes: 1053240.3.4502.peg

7. 5-aminolevulinate synthase (ALAS), EC 2.3.1.37
   Glycine + H+ + Succinyl-CoA → 5-Amino-4-oxopentanoate + CO2 + CoA  (cytosol)
   Genes: IK9_RS30010 or WP_000288156.1

8. glycine-cleavage complex (GCCa), EC 1.4.4.2
   Glycine + H+ + Lipoylprotein → S-Aminomethyldihydrolipoylprotein + CO2  (cytosol)
   Genes: IK9_RS03350 or IK9_RS03345

9. glycine cleavage complex (GCCb), EC 2.1.2.10
   S-Aminomethyldihydrolipoylprotein + 5,6,7,8-Tetrahydrofolate → Dihydrolipolprotein + 5,10-Methylenetetrahydrofolate + Ammonium  (cytosol)
   Genes: (IK9_RS21075 and IK9_RS03340) or (IK9_RS24775 or WP_000088589.1)

10. glycine-cleavage complex (GCCc), EC 1.8.1.4
   Dihydrolipolprotein + NAD+ → H+ + Lipoylprotein + NADH  (cytosol)
   Genes: (IK9_RS21075 and unknown gene) or (IK9_RS21075 and IK9_RS03350 and IK9_RS03345)

11. glycine C-acetyltransferase irreversible (GLYATi)
   Acetyl-CoA + Glycine → L-2-amino-3-oxobutanoic acid + CoA  (cytosol)
   Genes: 1053240.3.5806_4.peg

12. glycerate dehydrogenase (GLYD), EC 1.1.1.29
   H+ + 3-hydroxypyruvate + NADH ⇌ D-glycerate + NAD+  (cytosol)
   Genes: (IK9_RS17210 or IK9_RS20630) or (IK9_RS20630 or IK9_RS17210) or WP_001062858.1 or (IK9_RS20630 or IK9_RS17210)

13. Glycerate dehydrogenase (NADP) (GLYDy), EC 1.1.1.79, 1.1.1.81
   H+ + 3-hydroxypyruvate + NADPH ⇌ D-glycerate + NADP+  (cytosol)
   Genes: (IK9_RS20630 or IK9_RS17210) or (IK9_RS17210 or IK9_RS20630)

14. homoserine dehydrogenase (NADH) (HSDx), EC 1.1.1.3
   L-homoserine + NAD+ ⇌ L-Aspartate 4-semialdehyde + H+ + NADH  (cytosol)
   Genes: 1053240.3.2372.peg or 1053240.3.2965.peg or 1053240.3.4592.peg

15. homoserine dehydrogenase (NADPH) (HSDy), EC 1.1.1.3
   L-homoserine + NADP+ ⇌ L-Aspartate 4-semialdehyde + H+ + NADPH  (cytosol)
   Genes: 1053240.3.2372.peg or 1053240.3.2965.peg or 1053240.3.4592.peg

16. homoserine kinase (HSK), EC 2.7.1.39
   ATP + L-homoserine → ADP + H+ + O-phosphonato-L-homoserine(2-)  (cytosol)
   Genes: 1053240.3.2963_6.peg

17. Threonine Synthase (THRS), EC 4.2.3.1
   H2O + O-phosphonato-L-homoserine(2-) → phosphate + L-threonine  (cytosol)
   Genes: 1053240.3.2964.peg

18. L-threonine dehydrogenase (THRD), EC 1.1.1.103
   NAD+ + L-threonine → L-2-amino-3-oxobutanoic acid + H+ + NADH  (cytosol)
   Genes: 1053240.3.5807.peg

19. L-Threonine Deaminase (THRD_L), EC 4.3.1.19
   L-threonine → 2-Oxobutanoate + Ammonium  (cytosol)
   Genes: 1053240.3.2528_2.peg or 1053240.3.3068_3.peg

20. 3-Phospho-D-glycerateNAD+ 2-oxidoreductase (PGCDr), EC 1.1.1.95
   3-Phospho-D-glycerate + NAD+ ⇌ 3-phosphonatooxypyruvate(3-) + H+ + NADH  (cytosol)
   Genes: 1053240.3.1708.peg

21. Phosphoserine Transaminase (PSERT), EC 2.6.1.52
   3-phosphonatooxypyruvate(3-) + L-glutamate → 2-Oxoglutarate + O-Phospho-L-serine  (cytosol)
   Genes: 1053240.3.1707_2.peg

22. sarcosine oxidase (SARCOX), EC 1.5.3.1
   H2O + O2 + Sarcosine → formaldehyde + Glycine + Hydrogen peroxide  (cytosol)
   Genes: unknown gene and IK9_RS10780

23. d_Serine deaminase (SERD_D), EC 4.3.1.18
   D-serine → Ammonium + Pyruvate  (cytosol)
   Genes: (IK9_RS15640 or IK9_RS29725 or IK9_RS26760) or (WP_000658538.1 or WP_001290079.1)

Genes: IK9_RS30010, WP_000288156.1, 1053240.3.1076_2.peg, 1053240.3.2563_2.peg, 1053240.3.1077.peg, 1053240.3.3102.peg, WP_001214234.1, WP_000644512.1, IK9_RS02625, IK9_RS13535, IK9_RS11720, WP_000645267.1, WP_001158674.1, WP_000438850.1, IK9_RS02615, IK9_RS10800, IK9_RS03350, IK9_RS03345, IK9_RS21075, IK9_RS03340, IK9_RS24775, WP_000088589.1, 1053240.3.4502.peg, 1053240.3.5806_4.peg, IK9_RS17210, IK9_RS20630, WP_001062858.1, 1053240.3.2372.peg, 1053240.3.2965.peg, 1053240.3.4592.peg, 1053240.3.2963_6.peg, 1053240.3.1708.peg, 1053240.3.1707_2.peg, IK9_RS10780, IK9_RS15640, IK9_RS29725, IK9_RS26760, WP_000658538.1, WP_001290079.1, 1053240.3.5807.peg, 1053240.3.2528_2.peg, 1053240.3.3068_3.peg, 1053240.3.2964.peg